Reactions with no subsystem in Staphylococcus aureus (part 2 of 2)
Subsystem of 1280.0 (lanl/friendlyNets), a genome-scale metabolic model of Staphylococcus aureus. It holds 261 reactions and 202 genes.

133. isopentadecanoyl-phosphatidate cytidylyltransferase (rxn10223_c0), EC 2.7.7.41
   CTP + 1,2-diisopentadecanoyl-sn-glycerol 3-phosphate => PPi + H+ + CDP-1,2-diisopentadecanoylglycerol  (cytosol)
   Genes: WP_000868413.1

134. anteisopentadecanoyl-lipoteichoic acid synthesis (n=24), linked, N-acetylglucosamine substituted (rxn10314_c0), EC 2.7.8.-
   Anteisopentadecanoyllipoteichoic acid (n=24), linked, unsubstituted + 24 UDP-N-acetylglucosamine <=> Anteisopentadecanoyllipoteichoic acid (n=24), linked, N-acetyl-D-glucosamine + 24 UDP  (cytosol)
   Genes: WP_000258151.1

135. 8-methyl-trans-dec-2-enoyl-ACP:NAD+ oxidoreductase (A-specific) (rxn05435_c0), EC 1.3.1.0
   8-methyl-trans-dec-2-enoyl-ACP + NADH + H+ => 8-methyl-decanoyl-ACP + NAD  (cytosol)
   Genes: WP_000933195.1

136. diacylglycerol kinase (n-C18:1) (rxn08300_c0), EC 2.7.1.107
   1,2-Diacyl-sn-glycerol dioctadec-11-enoyl + ATP <=> 1,2-dioctadec-11-enoyl-sn-glycerol 3-phosphate + ADP  (cytosol)
   Genes: WP_000819532.1

137. CDP-diacylglycerol synthetase (n-C18:1) (rxn08312_c0), EC 2.7.7.41
   CTP + 1,2-dioctadec-11-enoyl-sn-glycerol 3-phosphate => PPi + H+ + CDP-1,2-dioctadec-11-enoylglycerol  (cytosol)
   Genes: WP_000868413.1

138. diacylglycerol kinase (n-C16:0) (rxn08297_c0), EC 2.7.1.107
   1,2-Diacyl-sn-glycerol dihexadecanoyl + ATP => 1,2-dihexadecanoyl-sn-glycerol 3-phosphate + ADP  (cytosol)
   Genes: WP_000819532.1

139. CDP-diacylglycerol synthetase (n-C16:0) (rxn08309_c0), EC 2.7.7.41
   CTP + 1,2-dihexadecanoyl-sn-glycerol 3-phosphate => PPi + H+ + CDP-1,2-dihexadecanoylglycerol  (cytosol)
   Genes: WP_000868413.1

140. 14-methyl-trans-pentadec-2-enoyl-ACP:NAD+ oxidoreductase (A-specific) (rxn05450_c0), EC 1.3.1.0
   14-methyl-trans-pentadec-2-enoyl-ACP + NADH + H+ => 14-methyl-pentadecanoyl-ACP + NAD  (cytosol)
   Genes: WP_000933195.1

141. Undecaprenyl-diphospho-N-acetylmuramoyl-(N-acetylglucosamine)- (rxn03406_c0), EC 6.3.1.2
   Undecaprenyl-diphospho-N-acetylmuramoyl-(N-acetylglucosamine)-L-alanyl-D-glutamyl-L-lysyl-D-alanyl-D-alanine + ATP + NH3 => Undecaprenyl-diphospho-N-acetylmuramoyl-(N-acetylglucosamine)-L-alanyl-D-glutaminyl-L-lysyl-D-alanyl-D-alanine + ADP + Phosphate + H+  (cytosol)
   Genes: WP_001126603.1

142. 10-methyl-trans-undec-2-enoyl-ACP:NAD+ oxidoreductase (A-specific) (rxn05448_c0), EC 1.3.1.0
   10-methyl-trans-undec-2-enoyl-ACP + NADH + H+ => 10-methyl-undecanoyl-ACP + NAD  (cytosol)
   Genes: WP_000933195.1

143. 6-methyl-trans-hept-2-enoyl-ACP:NAD+ oxidoreductase (A-specific) (rxn05446_c0), EC 1.3.1.0
   6-methyl-trans-hept-2-enoyl-ACP + NADH + H+ => 6-methyl-heptanoyl-ACP + NAD  (cytosol)
   Genes: WP_000933195.1

144. guanylate kinase (GMP:dATP) (rxn09562_c0)
   H+ + dATP + GMP <=> GDP + dADP  (cytosol)
   Genes: WP_000368227.1

145. 6-methyl-3-hydroxy-octanoyl-ACP hydro-lyase (rxn05365_c0), EC 4.2.1.0
   6-methyl-3-hydroxy-octanoyl-ACP <=> H2O + 6-methyl-trans-oct-2-enoyl-ACP  (cytosol)
   Genes: WP_000447678.1

146. 6-methyl-trans-oct-2-enoyl-ACP:NAD+ oxidoreductase (A-specific) (rxn05434_c0), EC 1.3.1.0
   6-methyl-trans-oct-2-enoyl-ACP + NADH + H+ => 6-methyl-octanoyl-ACP + NAD  (cytosol)
   Genes: WP_000933195.1

147. RNA transcription (rxn13784_c0)
   => RNA transcription  (cytosol)
   Genes: (WP_001788197.1 or WP_000918667.1) and WP_001789343.1 and WP_000043237.1 and WP_001283055.1 and WP_000871607.1 and WP_000569649.1 and (WP_001788197.1 or WP_000918667.1) and WP_000097462.1 and WP_000101976.1

148. murein D,D-carboxypeptidase (murein5p4p) (periplasm) (rxn08893_c0), EC 3.4.16.4
   two linked disacharide pentapeptide and tetrapeptide murein units (uncrosslinked, middle of chain) + H2O <=> D-Alanine + two linked disacharide tetrapeptide murein units (uncrosslinked, middle of chain)  (cytosol)
   Genes: WP_000793070.1

149. myristoyl-lipoteichoic acid synthesis (n=24), unlinked, D-alanine substituted (rxn10317_c0)
   24 D-Alanine + Myristoyllipoteichoic acid (n=24), linked, unsubstituted + 24 ATP => Myristoyllipoteichoic acid (n=24), linked, D-alanine substituted + 24 PPi + 24 AMP + 50 H+  (cytosol)
   Genes: WP_000769416.1

150. isopentadecanoyl-lipoteichoic acid synthesis (n=24), unlinked, D-alanine substituted (rxn10322_c0)
   Isopentadecanoyllipoteichoic acid (n=24), linked, unsubstituted + 24 ATP + 24 D-Alanine => Isopentadecanoyllipoteichoic acid (n=24), linked, D-alanine substituted + 24 PPi + 24 AMP + 48 H+  (cytosol)
   Genes: WP_000769416.1

151. isotetradecanoyl-lipoteichoic acid synthesis (n=24), unlinked, D-alanine substituted (rxn10321_c0)
   Isotetradecanoyllipoteichoic acid (n=24), linked, unsubstituted + 24 ATP + 24 D-Alanine => Isotetradecanoyllipoteichoic acid (n=24), linked, D-alanine substituted + 24 PPi + 24 AMP + 48 H+  (cytosol)
   Genes: WP_000769416.1

152. palmitoyl-lipoteichoic acid synthesis (n=24), unlinked, D-alanine substituted (rxn10316_c0)
   24 ATP + 24 D-Alanine + Palmitoyllipoteichoic acid (n=24), linked, unsubstituted => Palmitoyllipoteichoic acid (n=24), linked, D-alanine substituted + 24 PPi + 24 AMP + 48 H+  (cytosol)
   Genes: WP_000769416.1

153. isohexadecanoyl-lipoteichoic acid synthesis (n=24), unlinked, D-alanine substituted (rxn10324_c0)
   Isohexadecanoyllipoteichoic acid (n=24), linked, unsubstituted + 24 ATP + 24 D-Alanine => Isohexadecanoyllipoteichoic acid (n=24), linked, D-alanine substituted + 24 PPi + 24 AMP + 48 H+  (cytosol)
   Genes: WP_000769416.1

154. anteisopentadecanoyl-lipoteichoic acid synthesis (n=24), unlinked, D-alanine substituted (rxn10323_c0)
   24 ATP + 24 D-Alanine + Anteisopentadecanoyllipoteichoic acid (n=24), linked, unsubstituted => Anteisopentadecanoyllipoteichoic acid (n=24), linked, D-alanine substituted + 24 PPi + 24 AMP + 47 H+  (cytosol)
   Genes: WP_000769416.1

155. D-alanine-poly(phosphoribitol) ligase (rxn10191_c0), EC 6.1.1.13
   45 ATP + 45 D-Alanine + Prenol-45n teichoic acid => Prenol-45n teichoic acid-alanine substituted + 45 PPi + 45 AMP + 90 H+  (cytosol)
   Genes: WP_000613541.1 and WP_000769416.1 and WP_000129653.1

156. isoheptadecanoyl-lipoteichoic acid synthesis (n=24), unlinked, D-alanine substituted (rxn10319_c0)
   Isoheptadecanoyllipoteichoic acid (n=24), linked, unsubstituted + 24 ATP + 24 D-Alanine => Isoheptadecanoyllipoteichoic acid (n=24), linked, D-alanine substituted + 24 PPi + 24 AMP + 48 H+  (cytosol)
   Genes: WP_000769416.1

157. murein D,D-carboxypeptidase (murein5px4p) (periplasm) (rxn08890_c0), EC 3.4.16.4
   two disacharide linked murein units, pentapeptide crosslinked tetrapeptide (A2pm->D-ala) (middle of chain) + H2O <=> D-Alanine + two disacharide linked murein units, tetrapeptide corsslinked tetrapeptide (A2pm->D-ala) (middle of chain)  (cytosol)
   Genes: WP_000793070.1

158. anteisoheptadecanoyl-lipoteichoic acid synthesis (n=24), unlinked, D-alanine substituted (rxn10320_c0)
   Anteisoheptadecanoyllipoteichoic acid (n=24), linked, unsubstituted + 24 ATP + 24 D-Alanine => Anteisoheptadecanoyllipoteichoic acid (n=24), linked, D-alanine substituted + 24 PPi + 24 AMP + 48 H+  (cytosol)
   Genes: WP_000769416.1

159. stearoyl-lipoteichoic acid synthesis (n=24), unlinked, D-alanine substituted (rxn10318_c0)
   24 ATP + 24 D-Alanine + Stearoyllipoteichoic acid (n=24), linked, unsubstituted => Stearoyllipoteichoic acid (n=24), linked, D-alanine substituted + 24 PPi + 24 AMP + 48 H+  (cytosol)
   Genes: WP_000769416.1

160. murein D,D-endopeptidase (murein4px4p) (periplasm) (rxn08895_c0)
   two disacharide linked murein units, tetrapeptide corsslinked tetrapeptide (A2pm->D-ala) (middle of chain) + H2O <=> two linked disacharide tetrapeptide murein units (uncrosslinked, middle of chain)  (cytosol)
   Genes: WP_000793070.1

161. 3-hydroxyacyl-[acyl-carrier-protein] dehydratase (n-C18:1) (rxn07980_c0), EC 4.2.1.61
   (R)-3-hydroxy-cis-vacc-11-enoyl-[acyl-carrier protein] <=> trans-3-cis-11-vacceoyl-[acyl-carrier protein] + H2O  (cytosol)
   Genes: WP_000447678.1

162. N-(omega)-Hydroxyarginine,NADPH:oxygen oxidoreductase (rxn00082_c0), EC 1.14.13.39
   2 N-(omega)-Hydroxyarginine + NADPH + O2 => 2 NO + NADP + 5 H+ + 2 Citrulline  (cytosol)
   Genes: WP_000897635.1

163. nitric oxide, NAD(P)H2:oxygen oxidoreductase (rxn03990_c0), EC 1.14.12.17
   NADH + 2 O2 + 2 NO => 2 Nitrate + NAD + H+  (cytosol)
   Genes: WP_000954810.1

164. nitric oxide, NADPH2:oxygen oxidoreductase (rxn03991_c0), EC 1.14.12.17
   NADPH + 2 O2 + 2 NO => NADP + H+ + 2 Nitrate  (cytosol)
   Genes: WP_000954810.1

165. aldehyde dehydrogenase (aminoacetaldehyde, NAD) (rxn05735_c0)
   Aminoacetaldehyde + H2O + NAD => NADH + Glycine + 2 H+  (cytosol)
   Genes: WP_001206093.1 or WP_001021214.1

166. Acetyl-CoA:maltose O-acetyltransferase (rxn01133_c0), EC 2.3.1.79
   Acetyl-CoA + Maltose => Acetyl-maltose + CoA  (cytosol)
   Genes: WP_000136500.1

167. aminopeptidase (rxn12643_c0), EC 3.4.13.18
   Ala-Leu + H2O => L-Leucine + L-Alanine  (cytosol)
   Genes: WP_000636142.1 or WP_000087107.1 or WP_001009697.1

168. myristoyl-lipoteichoic acid synthesis (n=24), linked, glucose substituted (rxn10299_c0), EC 2.4.1.52
   24 UDP-glucose + Myristoyllipoteichoic acid (n=24), linked, unsubstituted <=> Myristoyllipoteichoic acid (n=24), linked, glucose substituted + 24 UDP  (cytosol)
   Genes: WP_001106738.1 or WP_000719184.1 or WP_001106113.1 or WP_000158433.1

169. FACOAL170(anteiso) (rxn05251_c0), EC 6.2.1.3
   fa12 + ATP + CoA => fa12coa + PPi + AMP  (cytosol)
   Genes: WP_001100835.1 or WP_001008401.1

170. Protein biosynthesis (rxn13782_c0)
   => Protein biosynthesis  (cytosol)
   Genes: (WP_000590826.1 and (WP_001288202.1 or WP_001790128.1) and WP_001051127.1 and WP_000897044.1 and WP_000631963.1 and WP_001273085.1 and WP_000985472.1 and WP_000916187.1 and WP_001096577.1 and WP_000623881.1 and WP_000268484.1 and WP_000048060.1 and (WP_001140799.1 or WP_001085655.1) and WP_001138360.1 and WP_000435140.1 and WP_000090796.1 and WP_001790547.1 and WP_000044800.1 and WP_000926310.1 and WP_000290472.1 and WP_001125540.1 and WP_000124353.1 and WP_001118667.1 and WP_000027928.1 and WP_001250038.1 and WP_000160212.1 and WP_000425353.1 and WP_000186029.1 and WP_001021145.1 and WP_000615921.1 and WP_000545370.1 and WP_000240855.1 and WP_000864305.1 and WP_000448934.1 and WP_000388082.1 and WP_000170162.1 and WP_001080824.1 and WP_000384691.1 and WP_000766074.1 and WP_000181404.1 and WP_000024827.1 and WP_001549041.1 and (WP_001788193.1 or WP_001265709.1 or WP_001265708.1) and WP_000734064.1 and WP_000529877.1 and WP_000161299.1 and WP_001274017.1 and WP_000004086.1 and WP_000268754.1 and WP_001074619.1 and WP_000091975.1 and WP_000858789.1 and WP_000178881.1 and WP_001261460.1 and WP_000868342.1 and WP_001137495.1 and WP_002871076.1 and WP_001018328.1 and WP_000113851.1 and WP_000542274.1 and WP_000090512.1 and WP_001836183.1 and WP_000808968.1 and WP_000517908.1 and WP_001142337.1 and WP_000003559.1 and WP_000101625.1 and WP_000387527.1 and WP_000884334.1 and WP_000644737.1 and WP_000457386.1 and WP_000547687.1) or WP_001273586.1 or WP_000157650.1 or WP_000031892.1 or WP_001176715.1 or WP_001085792.1

171. aldehyde dehydrogenase (glyoxylate, NAD) (rxn05734_c0)
   H2O + NAD + Glyoxalate <=> Oxalate + NADH + 2 H+  (cytosol)
   Genes: WP_001206093.1 or WP_001021214.1

172. D-Mannitol-1-phosphate:NAD+ 5-oxidoreductase (rxn00546_c0), EC 1.1.1.17
   NAD + D-mannitol-1-phosphate <=> NADH + H+ + D-fructose-6-phosphate  (cytosol)
   Genes: WP_000648719.1

173. D-mannose-6-phosphate aldose-ketose-isomerase (rxn00559_c0), EC 5.3.1.8
   D-mannose-6-phosphate <=> D-fructose-6-phosphate  (cytosol)
   Genes: WP_001127960.1 or WP_001173201.1

174. D-glucose-6-phosphate aldose-ketose-isomerase (rxn00558_c0), EC 5.3.1.9
   D-glucose-6-phosphate <=> D-fructose-6-phosphate  (cytosol)
   Genes: WP_000148849.1

175. N-Acetyl-D-glucosamine(anhydrous)N-Acetylmuramyl-tripeptide amidase (rxn08073_c0)
   N-Acetyl-D-glucosamine(anhydrous)N-Acetylmuramyl-tripeptide + H2O <=> L-alanine-D-glutamate-meso-2,6-diaminoheptanedioate + N-Acetyl-D-glucosamine(anhydrous)N-Acetylmuramic acid  (cytosol)
   Genes: WP_002871047.1

176. anhydrous-N-Acetylmuramyl-tripeptide amidase (rxn08123_c0)
   1,6-anhydrous-N-Acetylmuramyl-tripeptide + H2O <=> 1,6-anhydrous-N-Acetylmuramate + L-alanine-D-glutamate-meso-2,6-diaminoheptanedioate  (cytosol)
   Genes: WP_002871047.1

177. anhydrous-N-Acetylmuramyl-tetrapeptide amidase (rxn08124_c0)
   1,6-anhydrous-N-Acetylmuramyl-tetrapeptide + H2O <=> L-alanine-D-glutamate-meso-2,6-diaminoheptanedioate-D-alanine + 1,6-anhydrous-N-Acetylmuramate  (cytosol)
   Genes: WP_002871047.1

178. N-Acetyl-D-glucosamine(anhydrous)N-Acetylmuramyl-tetrapeptide amidase (rxn08076_c0)
   N-Acetyl-D-glucosamine(anhydrous)N-Acetylmuramyl-tetrapeptide + H2O <=> L-alanine-D-glutamate-meso-2,6-diaminoheptanedioate-D-alanine + N-Acetyl-D-glucosamine(anhydrous)N-Acetylmuramic acid  (cytosol)
   Genes: WP_002871047.1

179. isohexadecanoyl-Diacylglycerol kinase (rxn10258_c0), EC 2.7.1.107
   1,2-Diisohexadecanoyl-sn-glycerol + ATP => ADP + 1,2-diisohexadecanoyl-sn-glycerol 3-phosphate  (cytosol)
   Genes: WP_000819532.1

180. isohexadecanoyl-phosphatidate cytidylyltransferase (rxn10225_c0), EC 2.7.7.41
   1,2-diisohexadecanoyl-sn-glycerol 3-phosphate + CTP => CDP-1,2-diisohexadecanoylglycerol + PPi + H+  (cytosol)
   Genes: WP_000868413.1

181. Lysophospholipase L2 (2-acylglycerophosphoglycerol, n-C14:1) (rxn08847_c0), EC 3.1.1.5
   2-Acyl-sn-glycero-3-phosphoglycerol tetradec-7-enoyl + H2O => H+ + Glycerophosphoglycerol + tetradecenoate  (cytosol)
   Genes: WP_000136950.1 or WP_000266096.1

182. iron (III) dicitrate transport via ABC system (rxn05557_c0)
   H2O [cytosol] + ATP [cytosol] + 2 Citrate [extracellular space] + fe3 [extracellular space] => ADP [cytosol] + Phosphate [cytosol] + H+ [cytosol] + 2 Citrate [cytosol] + fe3 [cytosol]
   Genes: WP_001790232.1

183. diacylglycerol kinase (n-C18:0) (rxn08299_c0), EC 2.7.1.107
   1,2-Diacyl-sn-glycerol dioctadecanoyl + ATP => ADP + 1,2-dioctadecanoyl-sn-glycerol 3-phosphate  (cytosol)
   Genes: WP_000819532.1

184. CDP-diacylglycerol synthetase (n-C18:0) (rxn08311_c0), EC 2.7.7.41
   1,2-dioctadecanoyl-sn-glycerol 3-phosphate + CTP => CDP-1,2-dioctadecanoylglycerol + PPi + H+  (cytosol)
   Genes: WP_000868413.1

185. NADH:hydrogen-peroxide oxidoreductase (rxn00066_c0), EC 1.11.1.1
   NADH + H2O2 + H+ => 2 H2O + NAD  (cytosol)
   Genes: WP_000930486.1 or WP_000052781.1

186. 3-Phospho-D-glyceroyl phosphate phosphohydrolase (rxn01103_c0), EC 3.6.1.7
   H2O + 1,3-Bisphospho-D-glycerate => Phosphate + H+ + 3-Phosphoglycerate  (cytosol)
   Genes: WP_001215907.1

187. ATP:D-fructose 6-phosphotransferase (rxn00547_c0), EC 2.7.1.1, 2.7.1.4
   D-Fructose + ATP => ADP + H+ + D-fructose-6-phosphate  (cytosol)
   Genes: WP_001253312.1

188. Arbutin 6-phosphate glucohydrolase (rxn08025_c0), EC 3.2.1.86
   H2O + Arbutin-6P <=> D-glucose-6-phosphate + Quinol  (cytosol)
   Genes: WP_000163988.1

189. 11-methyl-trans-dodec-2-enoyl-ACP:NAD+ oxidoreductase (A-specific) (rxn05442_c0), EC 1.3.1.0
   11-methyl-trans-dodec-2-enoyl-ACP + NADH + H+ => 11-methyl-dodecanoyl-ACP + NAD  (cytosol)
   Genes: WP_000933195.1

190. 13-methyl-3-hydroxy-tetra-decanoyl-ACP hydro-lyase (rxn05402_c0), EC 4.2.1.0
   13-methyl-3-hydroxy-tetra-decanoyl-ACP <=> H2O + 13-methyl-trans-tetra-dec-2-enoyl-ACP  (cytosol)
   Genes: WP_000447678.1

191. 13-methyl-trans-tetra-dec-2-enoyl-ACP:NAD+ oxidoreductase (A-specific) (rxn05443_c0), EC 1.3.1.0
   13-methyl-trans-tetra-dec-2-enoyl-ACP + NADH + H+ => 13-methyl-tetra-decanoyl-ACP + NAD  (cytosol)
   Genes: WP_000933195.1

192. 6-phospho-beta-glucosidase (rxn09992_c0)
   H2O + Salicin-6P => D-glucose-6-phosphate + Saligenin  (cytosol)
   Genes: WP_000163988.1

193. isoheptadecanoyl-Diacylglycerol kinase (rxn10253_c0), EC 2.7.1.107
   1,2-Diisoheptadecanoyl-sn-glycerol + ATP <=> 1,2-diisoheptadecanoyl-sn-glycerol 3-phosphate + ADP  (cytosol)
   Genes: WP_000819532.1

194. isoheptadecanoyl-phosphatidate cytidylyltransferase (rxn10220_c0), EC 2.7.7.41
   CTP + 1,2-diisoheptadecanoyl-sn-glycerol 3-phosphate => PPi + H+ + CDP-1,2-diisoheptadecanoylglycerol  (cytosol)
   Genes: WP_000868413.1

195. 3-hydroxyacyl-[acyl-carrier-protein] dehydratase (n-C18:0) (rxn07979_c0), EC 4.2.1.61
   R-3-Hydroxyoctadecanoyl-acyl-carrierprotein- <=> trans-octadec-2-enoyl-[acyl-carrier protein] + H2O  (cytosol)
   Genes: WP_000447678.1

196. enoyl-[acyl-carrier-protein] reductase (NADH) (n-C18:0) (rxn08396_c0), EC 1.3.1.9
   NADH + H+ + trans-octadec-2-enoyl-[acyl-carrier protein] <=> Octadecanoyl-ACP + NAD  (cytosol)
   Genes: WP_000933195.1

197. teichuronic acid (n=45), unlinked, GalNAc-GlcA repeated (rxn09996_c0)
   45 UDPglucuronate + 45 UDP-N-acetyl-D-galactosamine <=> teichuronic acid (GlcA + GalNac, 45 repeating unit) + 45 UDP + 45 UMP  (cytosol)
   Genes: WP_000431234.1

198. 3-Oxooctodecanoyl-ACP:malonyl-[acyl-carrier-protein] C-acyltransferase (decarboxylating) (rxn05460_c0), EC 2.3.1.0
   hexadecanoyl-acp + Malonyl-acyl-carrierprotein- => CO2 + ACP + 3-Oxooctodecanoyl-ACP  (cytosol)
   Genes: WP_000081240.1

199. 3-Hydroxyoctodecanoyl-ACP:NADP+ oxidoreductase (rxn05461_c0), EC 1.1.1.0
   3-Oxooctodecanoyl-ACP + NADPH + H+ <=> 3-Hydroxyoctodecanoyl-ACP + NADP  (cytosol)
   Genes: WP_002871113.1 or WP_000646227.1

200. trans-Octodec-2-enoyl-ACP hydro-lyase (rxn05462_c0), EC 4.2.1.0
   3-Hydroxyoctodecanoyl-ACP <=> trans-Octodec-2-enoyl-ACP + H2O  (cytosol)
   Genes: WP_000447678.1

201. isopentadecanoyl-lipoteichoic acid synthesis (n=24), linked, N-acetylglucosamine substituted (rxn10313_c0), EC 2.7.8.-
   24 UDP-N-acetylglucosamine + Isopentadecanoyllipoteichoic acid (n=24), linked, unsubstituted <=> Isopentadecanoyllipoteichoic acid (n=24), linked, N-acetyl-D-glucosamine + 24 UDP  (cytosol)
   Genes: WP_000258151.1

202. anteisopentadecanoyl-Diacylglycerol kinase (rxn10257_c0), EC 2.7.1.107
   1,2-Dianteisopentadecanoyl-sn-glycerol + ATP <=> ADP + 1,2-dianteisopentadecanoyl-sn-glycerol 3-phosphate  (cytosol)
   Genes: WP_000819532.1

203. anteisopentadecanoyl-phosphatidate cytidylyltransferase (rxn10224_c0), EC 2.7.7.41
   1,2-dianteisopentadecanoyl-sn-glycerol 3-phosphate + CTP => PPi + H+ + CDP-1,2-dianteisopentadecanoylglycerol  (cytosol)
   Genes: WP_000868413.1

204. 9-methyl-3-hydroxy-decanoyl-ACP hydro-lyase (rxn05394_c0), EC 4.2.1.0
   9-methyl-3-hydroxy-decanoyl-ACP <=> 9-methyl-trans-dec-2-enoyl-ACP + H2O  (cytosol)
   Genes: WP_000447678.1

205. 9-methyl-trans-dec-2-enoyl-ACP:NAD+ oxidoreductase (A-specific) (rxn05441_c0), EC 1.3.1.0
   NADH + H+ + 9-methyl-trans-dec-2-enoyl-ACP => 9-methyl-decanoyl-ACP + NAD  (cytosol)
   Genes: WP_000933195.1

206. Lysophospholipase L2 (2-acylglycerophosphoethanolamine, n-C14:1) (rxn08840_c0), EC 3.1.1.5
   2-Acyl-sn-glycero-3-phosphoethanolamine tetradec-7-enoyl + H2O => H+ + Glycerophosphoethanolamine + tetradecenoate  (cytosol)
   Genes: WP_000136950.1 or WP_000266096.1

207. 10-methyl-trans-dodec-2-enoyl-ACP:NAD+ oxidoreductase (A-specific) (rxn05436_c0), EC 1.3.1.0
   10-methyl-trans-dodec-2-enoyl-ACP + NADH + H+ => 10-methyl-dodecanoyl-ACP + NAD  (cytosol)
   Genes: WP_000933195.1

208. FACOAL140(ISO) (rxn05247_c0), EC 6.2.1.3
   fa1 + ATP + CoA => fa1coa + PPi + AMP  (cytosol)
   Genes: WP_001100835.1 or WP_001008401.1

209. isotetradecanoyl-lipoteichoic acid synthesis (n=24), linked, glucose substituted (rxn10303_c0), EC 2.4.1.52
   24 UDP-glucose + Isotetradecanoyllipoteichoic acid (n=24), linked, unsubstituted <=> Isotetradecanoyllipoteichoic acid (n=24), linked, glucose substituted + 24 UDP  (cytosol)
   Genes: WP_001106738.1 or WP_000719184.1 or WP_001106113.1 or WP_000158433.1

210. PPTT (rxn03892_c0), EC 2.5.1.-, 2.5.1.33
   Isopentenyldiphosphate + pendp => PPi + H+ + all-trans-Hexaprenyl diphosphate  (cytosol)
   Genes: WP_000450553.1 or WP_001096471.1

211. trans-hexaprenyltranstransferase (rxn03891_c0), EC 2.5.1.-, 2.5.1.30
   Isopentenyldiphosphate + all-trans-Hexaprenyl diphosphate => all-trans-Heptaprenyl diphosphate + PPi + H+  (cytosol)
   Genes: WP_000450553.1 and WP_001096471.1

212. rxn12008 (rxn12008_c0), EC 2.5.1.-
   Isopentenyldiphosphate + all-trans-Heptaprenyl diphosphate => PPi + H+ + Farnesylfarnesylgeraniol  (cytosol)

213. 4-methyl-trans-pent-2-enoyl-ACP:NAD+ oxidoreductase (A-specific) (rxn05445_c0), EC 1.3.1.0
   4-methyl-trans-pent-2-enoyl-ACP + NADH + H+ => 4-methyl-pentanoyl-ACP + NAD  (cytosol)
   Genes: WP_000933195.1

214. 12-methyl-trans-tridec-2-enoyl-ACP:NAD+ oxidoreductase (A-specific) (rxn05449_c0), EC 1.3.1.0
   12-methyl-trans-tridec-2-enoyl-ACP + NADH + H+ => 12-methyl-tridecanoyl-ACP + NAD  (cytosol)
   Genes: WP_000933195.1

215. FACOAL170(ISO) (rxn05252_c0), EC 6.2.1.3
   fa11 + ATP + CoA => fa11coa + PPi + AMP  (cytosol)
   Genes: WP_001100835.1 or WP_001008401.1

216. Lysophospholipase L1 (2-acylglycerophosphoethanolamine, n-C18:0) (periplasm) (rxn08808_c0), EC 3.1.1.5
   H2O + H+ + L-2-Lysophosphatidylethanolamine => Glycerophosphoethanolamine + ocdca  (cytosol)
   Genes: WP_000136950.1 or WP_000266096.1

217. isohexadecanoyl-lipoteichoic acid synthesis (n=24), linked, glucose substituted (rxn10306_c0), EC 2.4.1.52
   24 UDP-glucose + Isohexadecanoyllipoteichoic acid (n=24), linked, unsubstituted <=> Isohexadecanoyllipoteichoic acid (n=24), linked, glucose substituted + 24 UDP  (cytosol)
   Genes: WP_001106738.1 or WP_000719184.1 or WP_001106113.1 or WP_000158433.1

218. 14-methyl-trans-hexa-dec-2-enoyl-ACP:NAD+ oxidoreductase (A-specific) (rxn05438_c0), EC 1.3.1.0
   14-methyl-trans-hexa-dec-2-enoyl-ACP + NADH + H+ => 14-methyl-hexa-decanoyl-ACP + NAD  (cytosol)
   Genes: WP_000933195.1

219. FACOAL150(ISO) (rxn05249_c0), EC 6.2.1.3
   fa3 + ATP + CoA => fa3coa + PPi + AMP  (cytosol)
   Genes: WP_001100835.1 or WP_001008401.1

220. Dihydrolipoamide:NAD+ oxidoreductase (rxn01241_c0), EC 1.8.1.4
   NAD + Dihydrolipoamide <=> NADH + H+ + Lipoamide  (cytosol)
   Genes: WP_001291535.1 or WP_000260120.1 or WP_000860582.1

221. isohexadecanoyl-lipoteichoic acid synthesis (n=24), linked, N-acetylglucosamine substituted (rxn10315_c0), EC 2.7.8.-
   24 UDP-N-acetylglucosamine + Isohexadecanoyllipoteichoic acid (n=24), linked, unsubstituted <=> Isohexadecanoyllipoteichoic acid (n=24), linked, N-acetyl-D-glucosamine + 24 UDP  (cytosol)
   Genes: WP_000258151.1

222. Lysophospholipase L2 (2-acylglycerophosphotidate, n-C14:1) (rxn08819_c0), EC 3.1.1.5
   2-tetradec-7-enoyl-sn-glycerol 3-phosphate + H2O => 2 H+ + Glycerol-3-phosphate + tetradecenoate  (cytosol)
   Genes: WP_000136950.1 or WP_000266096.1

223. murein D,D-endopeptidase (murein4px4px4p) (periplasm) (rxn08898_c0)
   three disacharide linked murein units (tetrapeptide crosslinked tetrapeptide (A2pm->D-ala) & tetrapeptide corsslinked tetrapeptide (A2pm->D-ala)) (middle of chain) + H2O <=> three disacharide linked murein units (tetrapeptide crosslinked tetrapeptide (A2pm->D-ala), one uncrosslinked tetrapaptide) (middle of chain)  (cytosol)
   Genes: WP_000793070.1

224. diacylglycerol kinase (n-C12:0) (rxn08294_c0), EC 2.7.1.107
   1,2-Diacyl-sn-glycerol didodecanoyl + ATP => ADP + 1,2-didodecanoyl-sn-glycerol 3-phosphate  (cytosol)
   Genes: WP_000819532.1

225. CDP-diacylglycerol synthetase (n-C12:0) (rxn08306_c0), EC 2.7.7.41
   1,2-didodecanoyl-sn-glycerol 3-phosphate + CTP => CDP-1,2-didodecanoylglycerol + PPi + H+  (cytosol)
   Genes: WP_000868413.1

226. 4-methyl-trans-hex-2-enoyl-ACP:NAD+ oxidoreductase (A-specific) (rxn05433_c0), EC 1.3.1.0
   4-methyl-trans-hex-2-enoyl-ACP + NADH + H+ => 4-methyl-hexanoyl-ACP + NAD  (cytosol)
   Genes: WP_000933195.1

227. 6-phospho-beta-D-glucosyl-(1->4)-D-glucose 6-phosphoglucohydrolase (rxn00608_c0), EC 3.2.1.86
   cellobiose 6-phoshate + H2O => D-Glucose + D-glucose-6-phosphate  (cytosol)
   Genes: WP_000163988.1

228. 8-methyl-trans-non-2-enoyl-ACP:NAD+ oxidoreductase (A-specific) (rxn05447_c0), EC 1.3.1.0
   8-methyl-trans-non-2-enoyl-ACP + NADH + H+ => 8-methyl-nonanoyl-ACP + NAD  (cytosol)
   Genes: WP_000933195.1

229. Undecaprenyl-diphospho-N-acetylmuramoyl-(N-acetylglucosamine)- (rxn03409_c0), EC 6.3.1.2
   ATP + NH3 + Undecaprenyl-diphospho-N-acetylmuramoyl--N-acetylglucosamine-L-ala-D-glu-meso-2-6-diaminopimeloyl-D-ala-D-ala => Undecaprenyl-diphospho-N-acetylmuramoyl-(N-acetylglucosamine)-L-alanyl-D-glutaminyl-meso-2,6-diaminopimeloyl-D-alanyl-D-alanine + ADP + Phosphate + H+  (cytosol)
   Genes: WP_001126603.1

230. CDP-glycerol:poly(glycerophosphate) glycerophosphotransferase (rxn10192_c0), EC 2.7.8.12
   45 CDPglycerol + N-Acetyl-beta-D-mannosaminyl-1,4-N-acetyl-D- glucosaminyldiphosphoundecaprenol <=> 45 CMP + 45 H+ + Prenol-45n teichoic acid  (cytosol)
   Genes: WP_001101603.1

231. Poly(glycerol-phosphate) alpha-glucosyltransferase (rxn10193_c0), EC 2.4.1.52
   Prenol-45n teichoic acid + 45 UDP-glucose <=> 45 UDP + Prenol-45n teichoic acid-glucose substituted  (cytosol)
   Genes: WP_000719184.1 or WP_001106113.1

232. adenylate kinase (Inorganic triphosphate) (rxn10052_c0)
   Triphosphate + AMP <=> ADP + PPi  (cytosol)
   Genes: WP_001836318.1

233. 3-hydroxyacyl-[acyl-carrier-protein] dehydratase (n-C14:1) (rxn07977_c0), EC 4.2.1.61
   (R)-3-hydroxy-cis-myristol-7-eoyl-[acyl-carrier protein] <=> trans-3-cis-7-myristoleoyl-[acyl-carrier protein] + H2O  (cytosol)
   Genes: WP_000447678.1

234. Acetamide amidohydrolase (rxn00231_c0), EC 3.5.1.4
   Acetamide + H2O => NH3 + Acetate  (cytosol)
   Genes: WP_000867960.1

235. myristoyl-lipoteichoic acid synthesis (n=24), linked, N-acetylglucosamine substituted (rxn10308_c0), EC 2.7.8.-
   24 UDP-N-acetylglucosamine + Myristoyllipoteichoic acid (n=24), linked, unsubstituted <=> Myristoyllipoteichoic acid (n=24), linked, N-acetyl-D-glucosamine + 24 UDP  (cytosol)
   Genes: WP_000258151.1

236. isotetradecanoyl-Diacylglycerol kinase (rxn10255_c0), EC 2.7.1.107
   1,2-Diisotetradecanoyl-sn-glycerol + ATP <=> ADP + 1,2-diisotetradecanoyl-sn-glycerol 3-phosphate  (cytosol)
   Genes: WP_000819532.1

237. isotetradecanoyl-phosphatidate cytidylyltransferase (rxn10222_c0), EC 2.7.7.41
   1,2-diisotetradecanoyl-sn-glycerol 3-phosphate + CTP => CDP-1,2-diisotetradecanoylglycerol + PPi + H+  (cytosol)
   Genes: WP_000868413.1

238. isotetradecanoyl-lipoteichoic acid synthesis (n=24), linked, N-acetylglucosamine substituted (rxn10312_c0), EC 2.7.8.-
   24 UDP-N-acetylglucosamine + Isotetradecanoyllipoteichoic acid (n=24), linked, unsubstituted <=> Isotetradecanoyllipoteichoic acid (n=24), linked, N-acetyl-D-glucosamine + 24 UDP  (cytosol)
   Genes: WP_000258151.1

239. 5-methyl-trans-hex-2-enoyl-ACP:NAD+ oxidoreductase (A-specific) (rxn05439_c0), EC 1.3.1.0
   5-methyl-trans-hex-2-enoyl-ACP + NADH + H+ => 5-methyl-hexanoyl-ACP + NAD  (cytosol)
   Genes: WP_000933195.1

240. Nucleoside triphosphate pyrophosphorylase (dttp) (rxn09014_c0), EC 3.6.1.-
   H2O + TTP => PPi + 2 H+ + dTMP  (cytosol)
   Genes: WP_000951450.1

241. diacylglycerol kinase (n-C14:0) (rxn08295_c0), EC 2.7.1.107
   1,2-Diacyl-sn-glycerol ditetradecanoyl + ATP => ADP + 1,2-ditetradecanoyl-sn-glycerol 3-phosphate  (cytosol)
   Genes: WP_000819532.1

242. CDP-diacylglycerol synthetase (n-C14:0) (rxn08307_c0), EC 2.7.7.41
   1,2-ditetradecanoyl-sn-glycerol 3-phosphate + CTP => PPi + H+ + CDP-1,2-ditetradecanoylglycerol  (cytosol)
   Genes: WP_000868413.1

243. diacylglycerol kinase (n-C16:1) (rxn08298_c0), EC 2.7.1.107
   1,2-Diacyl-sn-glycerol dihexadec-9-enoyl + ATP => ADP + 1,2-dihexadec-9-enoyl-sn-glycerol 3-phosphate  (cytosol)
   Genes: WP_000819532.1

244. CDP-diacylglycerol synthetase (n-C16:1) (rxn08310_c0), EC 2.7.7.41
   1,2-dihexadec-9-enoyl-sn-glycerol 3-phosphate + CTP => CDP-1,2-dihexadec-9-enoylglycerol + PPi + H+  (cytosol)
   Genes: WP_000868413.1

245. rxn04132 (rxn04132_c0)
   5-Hydroxyisourate + H2O => CO2 + H+ + (R)-Allantoin  (cytosol)

246. rxn04133 (rxn04133_c0)
   H2O + 5-Hydroxyisourate => Allantoin + CO2 + H+  (cytosol)

247. RXN-13329 (rxn23589_c0)
   NH3 + Glyoxalate => Iminoglycine + H2O  (cytosol)

248. enterobactin Fe(III) binding (spontaneous) (rxn08502_e0)
   Enterobactin + fe3 => Fe-enterochlin  (extracellular space)

249. TECA4S (rxn10197_c0)
   H2O + 30 UDP-glucose + 30 UDP-N-acetyl-D-galactosamine => 30 UDP + 30 H+ + 30 UMP + tcam  (cytosol)

250. glucan 1,4-alpha-glucosidase (rxn10533_c0)
   H2O + Glycogen => D-Glucose + glycogen(n-1)  (cytosol)

251. stearoyl-UDP-glucosyltransferase (monoglucosyl) (rxn10282_c0)
   UDP-glucose + 1,2-Diacyl-sn-glycerol dioctadecanoyl => Monoglucosyl-1,2 distearoylglycerol + UDP  (cytosol)

252. stearoyl-UDP-glucosyltransferase (diglucosyl) (rxn10273_c0)
   UDP-glucose + Monoglucosyl-1,2 distearoylglycerol => UDP + Diglucosyl-1,2 distearoylglycerol  (cytosol)

253. stearoyl-lipoteichoic acid synthesis (n=24), linked, unsubstituted (rxn10291_c0), EC 2.7.8.12
   Diglucosyl-1,2 distearoylglycerol + 24 CDPglycerol => 24 CMP + 24 H+ + Stearoyllipoteichoic acid (n=24), linked, unsubstituted  (cytosol)

254. stearoyl-lipoteichoic acid synthesis (n=24), linked, N-acetylglucosamine substituted (rxn10309_c0), EC 2.7.8.-
   Stearoyllipoteichoic acid (n=24), linked, unsubstituted + 24 UDP-N-acetylglucosamine <=> Stearoyllipoteichoic acid (n=24), linked, N-acetyl-D-glucosamine + 24 UDP  (cytosol)
   Genes: WP_000258151.1

255. stearoyl-lipoteichoic acid synthesis (n=24), linked, glucose substituted (rxn10300_c0), EC 2.4.1.52
   24 UDP-glucose + Stearoyllipoteichoic acid (n=24), linked, unsubstituted <=> Stearoyllipoteichoic acid (n=24), linked, glucose substituted + 24 UDP  (cytosol)
   Genes: WP_001106738.1 or WP_000719184.1 or WP_001106113.1 or WP_000158433.1

256. Adenosine 3',5'-bisphosphate 3'-phosphohydrolase (rxn00137_c0), EC 3.1.3.7
   H2O + Adenosine 3-5-bisphosphate => Phosphate + AMP  (cytosol)

257. 1,4-alpha-glucan-branching enzyme (rxn05740_c0)
   Phosphate + Glycogen => Glucose-1-phosphate + glycogen(n-1)  (cytosol)

258. CYSTATHIONASE-RXN (rxn19346_c0)
   H2O + (2R)-2-azaniumyl-4-{[(2R)-2-azaniumyl-2-carboxylatoethyl]sulfanyl}butanoate => L-Cysteine + L-Homoserine  (cytosol)

259. GLYCOLALD-DEHYDROG-RXN (rxn30685_c0)
   NAD + Glycolaldehyde => NADH + Glycolate  (cytosol)

260. biotin-carboxyl-carrier-protein:carbon-dioxide ligase (ADP-forming) (rxn06672_c0), EC 6.3.4.14
   H2CO3 + Holo-[carboxylase] + ATP => Carboxybiotin-carboxyl-carrier protein + ADP + Phosphate + H+  (cytosol)
   Genes: WP_001009516.1 and WP_000049911.1 and WP_000756612.1

261. Acetyl-CoA:carbon-dioxide ligase (ADP-forming) (rxn06673_c0), EC 6.4.1.2
   Acetyl-CoA + Carboxybiotin-carboxyl-carrier protein => Malonyl-CoA + Holo-[carboxylase]  (cytosol)
   Genes: WP_000883645.1 and WP_000471571.1